One subsystem of AGORA2 Staphylococcus aureus A10102, a genome-scale metabolic model of Staphylococcus aureus A10102, version 2.01: 8 reactions and 8 genes.

- L-Aspartate 4-semialdehyde + Pyruvate ⇌ 4-hydroxy-tetrahydrodipicolinate + H2O + H+ in the cytosol. 4-hydroxy-tetrahydrodipicolinate synthase, encoded by 553601.3.2711.peg.
- 4-hydroxy-tetrahydrodipicolinate + H+ + NADH ⇌ H2O + NAD+ + 2,3,4,5-Tetrahydrodipicolinate in the cytosol. 4-hydroxy-tetrahydrodipicolinate reductase, encoded by 553601.3.2712.peg.
- L-glutamate + H2O + H+ + 2,3,4,5-Tetrahydrodipicolinate → LL-2,6-Diaminoheptanedioate + 2-Oxoglutarate in the cytosol. L,L-diaminopimelate aminotransferase (irreversible), encoded by 553601.3.2713.peg.
- LL-2,6-Diaminoheptanedioate ⇌ meso-2,6-Diaminoheptanedioate in the cytosol. diaminopimelate epimerase (EC 5.1.1.7), encoded by SAQG_RS18555.
- meso-2,6-Diaminoheptanedioate + H+ → CO2 + L-lysine in the cytosol. diaminopimelate decarboxylase (EC 4.1.1.20), encoded by 553601.3.1355_21.peg.
- H+ + L-lysine → 1,5-Diaminopentane + CO2 in the cytosol. lysine decarboxylase (EC 4.1.1.18), encoded by SAQG_RS0105175.
- 2-Oxoglutarate + N6-Acetyl-LL-2,6-diaminoheptanedioate ⇌ N Acetyl L 2 amino 6 oxopimelate + L-glutamate in the cytosol. Acetyl-L,L-diaminopimelate aminotransferase (EC 2.6.1.-), encoded by 553601.3.2714.peg.
- H2O + N6-Acetyl-LL-2,6-diaminoheptanedioate → LL-2,6-Diaminoheptanedioate + Acetate in the cytosol. N-acetyl-L,L-diaminopimelate deacetylase irreversible, encoded by 553601.3.2715_18.peg.

Subsystem: Lysine metabolism